One subsystem of The Consensus Genome-Scale Metabolic Model of Yeast (hongzhonglu/digital_cell_course), a genome-scale metabolic model of Saccharomyces cerevisiae S288C: 9 reactions and 8 genes.

1. N-acteylglutamate synthase, EC 2.3.1.1, 2.3.1.35
   acetyl-CoA + L-glutamate <=> CoA + H+ + N-acetyl-L-glutamate  (mitochondrion)
   Genes: ARG2 or ARG7

2. acetylglutamate kinase, EC 1.2.1.38, 2.7.2.8
   ATP + N-acetyl-L-glutamate => ADP + N-acetyl-L-gamma-glutamyl phosphate  (mitochondrion)
   Genes: ARG56

3. N-acetyl-g-glutamyl-phosphate reductase, EC 1.2.1.38, 2.7.2.8
   H+ + N-acetyl-L-gamma-glutamyl phosphate + NADPH => 2-acetamido-5-oxopentanoate + NADP(+) + phosphate  (mitochondrion)
   Genes: ARG56

4. acteylornithine transaminase, EC 2.6.1.11
   2-acetamido-5-oxopentanoate + L-glutamate => 2-oxoglutarate + N(2)-acetyl-L-ornithine  (mitochondrion)
   Genes: ARG8

5. ornithine transacetylase, EC 2.3.1.1, 2.3.1.35
   L-glutamate + N(2)-acetyl-L-ornithine => N-acetyl-L-glutamate + ornithine  (mitochondrion)
   Genes: ARG7

6. arginase, EC 3.5.3.1
   H2O + L-arginine => ornithine + urea  (cytoplasm)
   Genes: CAR1

7. ornithine carbamoyltransferase, EC 2.1.3.3
   carbamoyl phosphate + ornithine => H+ + L-citrulline + phosphate  (cytoplasm)
   Genes: ARG3

8. argininosuccinate synthase, EC 6.3.4.5
   ATP + L-aspartate + L-citrulline <=> (N(omega)-L-arginino)succinic acid + AMP + diphosphate + H+  (cytoplasm)
   Genes: ARG1
   Evidence: PMID 35347
   Note: MetaNetX ID curated (PR #220)

9. argininosuccinate lyase, EC 4.3.2.1
   (N(omega)-L-arginino)succinic acid <=> fumarate + L-arginine  (cytoplasm)
   Genes: ARG4
   Note: MetaNetX ID curated (PR #220)

Subsystem: Arginine biosynthesis